A KEGG organism pathway
Organism: Schaalia sp. 19OD2882
The steps and any description are KEGG's general ones. This genome's genes are matched to them by orthology.
Only part of this genome's gene assignments is listed here.

## Reactions
Hypoxanthine => IMP. IMP + Diphosphate <=> Hypoxanthine + 5-Phospho-alpha-D-ribose 1-diphosphate (R01132, EC 2.4.2.8). Catalysed by hypoxanthine phosphoribosyltransferase: hpt (I6B53_01655).
Guanine => GMP. GMP + Diphosphate <=> Guanine + 5-Phospho-alpha-D-ribose 1-diphosphate (R01229, EC 2.4.2.8). Catalysed by hypoxanthine phosphoribosyltransferase: hpt.
Xanthine => Xanthosine 5'-phosphate. Xanthosine 5'-phosphate + Diphosphate <=> Xanthine + 5-Phospho-alpha-D-ribose 1-diphosphate (R02142, EC 2.4.2.8). Catalysed by hypoxanthine phosphoribosyltransferase: hpt.

The pathway described above: Nucleotide metabolism - Schaalia sp. 19OD2882
KEGG pathway sacq01232
Class: Pathway map
